A KEGG organism pathway
Organism: Frigidibacter mobilis (Prokaryotes > Bacteria > Alphaproteobacteria > Frigidibacter)
Projected from a reference pathway through KEGG orthologs, so not all of it need apply to this organism.

[Reaction sequence 1]
1) Nitrate => Nitrite. Nitrite + Acceptor + H2O <=> Nitrate + Reduced acceptor (R00798, EC 1.7.99.-). Catalysed by assimilatory nitrate reductase catalytic subunit: AKL17_0758.
2) Nitrite => Ammonia. Ammonia + 3 NAD+ + 2 H2O <=> Nitrite + 3 NADH + 3 H+ (R00787, EC 1.7.1.4). Catalysed by nitrite reductase [NAD(P)H] small subunit: AKL17_0759; nitrite reductase [NAD(P)H] large subunit: AKL17_0760. Alternatively: Ammonia + 3 NADP+ + 2 H2O <=> Nitrite + 3 NADPH + 3 H+ (R00789, EC 1.7.1.4). Catalysed by nitrite reductase [NAD(P)H] small subunit: AKL17_0759; nitrite reductase [NAD(P)H] large subunit: AKL17_0760.

[Reaction sequence 2 (genes listed for only part of it)]
1) Nitrate => Nitrite. Reaction R00798 (AKL17_0758), as in step 1 of reaction sequence 1.
2) Nitrite => Nitric oxide. Nitric oxide + H2O + Ferricytochrome c <=> Nitrite + Ferrocytochrome c + H+ (R00783, EC 1.7.2.1). Catalysed by nitrite reductase (NO-forming): AKL17_2762. Alternatively: Nitric oxide + H2O + Oxidized azurin <=> Nitrite + Reduced azurin + H+ (R00785, EC 1.7.2.1). Catalysed by nitrite reductase (NO-forming): AKL17_2762.
3) Nitric oxide => Nitrous oxide. 2 Nitric oxide + 2 Ferrocytochrome c + 2 H+ <=> Nitrous oxide + 2 Ferricytochrome c + H2O (R00294, EC 1.7.2.5). Catalysed by nitric oxide reductase subunit C: AKL17_1390; nitric oxide reductase subunit B: AKL17_1391.
4) Nitrous oxide => Nitrogen. Reaction R02804. No gene is listed for this step.

[Further reactions]
  Nitrogen => Ammonia. 16 ATP + Nitrogen + 8 Reduced ferredoxin + 8 H+ + 16 H2O <=> 16 Orthophosphate + 16 ADP + 8 Oxidized ferredoxin + 2 Ammonia + Hydrogen (R05185, EC 1.18.6.1). Catalysed by nitrogenase molybdenum-iron protein alpha chain: AKL17_1548; nitrogenase iron protein NifH: AKL17_1547; nitrogenase molybdenum-iron protein beta chain: AKL17_1549.

The pathway described above: Nitrogen cycle - Frigidibacter mobilis
KEGG pathway daa01310
Class: Pathway map

[Modules complete in this genome]
  Assimilatory nitrate reduction, nitrate => ammonia (M00531)
  Nitrogen fixation, nitrogen => ammonia (M00175)
